Organism: Mus musculus
Category: Metabolic
Propagated by homology from PW022555

## Reactions among these elements
1. Dihydroxyacetone phosphate + NADH => Glycerol 3-phosphate + NAD; catalyst: Glycerol-3-phosphate dehydrogenase [NAD(+)], cytoplasmic (Gpd1)
2. cis-Vaccenoyl-CoA + Glycerol 3-phosphate => Coenzyme A + LysoPA(18:1(11Z)/0:0); catalyst: Glycerol-3-phosphate acyltransferase (Gpam), glycerol-3-phosphate acyltransferase
3. LysoPA(18:1(11Z)/0:0) + Pentadecanoyl-CoA => Coenzyme A + PA(18:1(11Z)/15:0); catalyst: 1-Acyl-sn-glycerol-3-phosphate acyltransferase
4. PA(18:1(11Z)/15:0) + Water => DG(18:1(11Z)/15:0/0:0) + Phosphate; catalyst: Phosphatidate phosphatase
5. DG(18:1(11Z)/15:0/0:0) + cis-Vaccenoyl-CoA => TG(18:1(11Z)/15:0/18:1(11Z)) + Coenzyme A; catalyst: Diacylglycerol O-acyltransferase

## Proteins
Glycerol-3-phosphate dehydrogenase [NAD(+)], cytoplasmic (Gpd1, P13707); Glycerol-3-phosphate dehydrogenase [NAD(+)], cytoplasmic (Gpd1, Q5DTS5); Glycerol-3-phosphate acyltransferase; 1-acyl-sn-glycerol-3-phosphate acyltransferase

## Genes in the diagram
Gpam, Agpat1, Lpin1, Dgat1

## Metabolites
cis-Vaccenoyl-CoA; Coenzyme A; DG(18:1(11Z)/15:0/0:0); Dihydroxyacetone phosphate; Glycerol 3-phosphate; Hydrogen Ion; LysoPA(18:1(11Z)/0:0); NAD; NADH; PA(18:1(11Z)/15:0); Pentadecanoyl-CoA; Phosphate; TG(18:1(11Z)/15:0/18:1(11Z)); Water

## Description
A triglyceride (TG, triacylglycerol, TAG, or triacylglyceride) is an ester derived from glycerol and three fatty acids. Triglycerides are the main constituents of body fat in humans and other animals, as well as vegetable fat. They are also present in the blood to enable the bidirectional transference of adipose fat and blood glucose from the liver, and are a major component of human skin oils. (Wikipedia) De novo biosynthesis of triglycerides is also known as the phosphatidic acid pathway, and it is mainly associated with the liver and adipose tissue. All membrane-localized enzymes are coloured dark green in the image. First, dihydroxyacetone phosphate (or glycerone phosphate) from glycolysis is used by the cytosolic enzyme glycerol-3-phosphate dehydrogenase [NAD(+)] to synthesize sn-glycerol 3-phosphate. Second, the mitochondrial outer membrane enzyme glycerol-3-phosphate acyltransferase esterifies an acyl-group to the sn-1 position of sn-glycerol 3-phosphate to form 1-acyl-sn-glycerol 3-phosphate (lysophosphatidic acid or LPA). The next three steps are localized to the endoplasmic reticulum membrane. The enzyme 1-acyl-sn-glycerol-3-phosphate acyltransferase converts LPA into phosphatidic acid (1,2-diacyl-sn-glycerol 3-phosphate) by esterifying an acyl-group to the sn-2 position of the glycerol backbone. Next, magnesium-dependent phosphatidate phosphatase catalyzes the conversion of phosphatidic acid into diacylglycerol. Last, the enzyme diacylglycerol O-acyltransferase synthesizes triacylglycerol from diacylglycerol and a fatty acyl-CoA.

Pathway: De Novo Triacylglycerol Biosynthesis TG(18:1(11Z)/15:0/18:1(11Z)) (PW137210)